A KEGG organism pathway
Organism: Lactiplantibacillus plantarum subsp. plantarum P-8 (Prokaryotes > Bacteria > Bacilli > Lactiplantibacillus)
Genes are placed on KEGG's reference pathway by orthology. The organism may not use every step.

Reaction sequence 1
(1) L-Glutamate => N-Acetyl-L-glutamate. Acetyl-CoA + L-Glutamate <=> CoA + N-Acetyl-L-glutamate (R00259, EC 2.3.1.1). Catalysed by glutamate N-acetyltransferase / amino-acid N-acetyltransferase: LBP_cg0423.
(2) N-Acetyl-L-glutamate => N-Acetyl-L-glutamate 5-phosphate. ATP + N-Acetyl-L-glutamate <=> ADP + N-Acetyl-L-glutamate 5-phosphate (R02649, EC 2.7.2.8). Catalysed by acetylglutamate kinase: LBP_cg0424.
(3) N-Acetyl-L-glutamate 5-phosphate => N-Acetyl-L-glutamate 5-semialdehyde. N-Acetyl-L-glutamate 5-semialdehyde + Orthophosphate + NADP+ <=> N-Acetyl-L-glutamate 5-phosphate + NADPH + H+ (R03443, EC 1.2.1.38). Catalysed by N-acetyl-gamma-glutamyl-phosphate reductase: LBP_cg0422.
(4) N-Acetyl-L-glutamate 5-semialdehyde => N-Acetylornithine. N-Acetylornithine + 2-Oxoglutarate <=> N-Acetyl-L-glutamate 5-semialdehyde + L-Glutamate (R02283, EC 2.6.1.11). Catalysed by acetylornithine/N-succinyldiaminopimelate aminotransferase: LBP_cg0425.
(5) N-Acetylornithine => L-Ornithine. N-Acetylornithine + L-Glutamate <=> L-Ornithine + N-Acetyl-L-glutamate (R02282, EC 2.3.1.35). Catalysed by glutamate N-acetyltransferase / amino-acid N-acetyltransferase: LBP_cg0423.

Further reactions
* Pyruvate => (S)-2-Acetolactate. (S)-2-Acetolactate + CO2 <=> 2 Pyruvate (R00226, EC 2.2.1.6). Catalysed by acetolactate synthase I/II/III large subunit: LBP_cg0793.
* 3-Methyl-2-oxobutanoic acid <=> L-Valine. L-Valine + 2-Oxoglutarate <=> 3-Methyl-2-oxobutanoic acid + L-Glutamate (R01214, EC 2.6.1.42). Catalysed by branched-chain amino acid aminotransferase: LBP_cg1961.
* 2-Oxobutanoate => (S)-2-Aceto-2-hydroxybutanoate. Pyruvate + 2-Oxobutanoate <=> (S)-2-Aceto-2-hydroxybutanoate + CO2 (R08648, EC 2.2.1.6). Catalysed by acetolactate synthase I/II/III large subunit: LBP_cg0793.
* (S)-3-Methyl-2-oxopentanoic acid <=> L-Isoleucine. L-Isoleucine + 2-Oxoglutarate <=> (S)-3-Methyl-2-oxopentanoic acid + L-Glutamate (R02199, EC 2.6.1.42). Catalysed by branched-chain amino acid aminotransferase: LBP_cg1961.
* L-Aspartate => 4-Phospho-L-aspartate. ATP + L-Aspartate <=> ADP + 4-Phospho-L-aspartate (R00480, EC 2.7.2.4). Catalysed by aspartate kinase: LBP_cg0772, LBP_cg1893.
* 4-Phospho-L-aspartate => L-Aspartate 4-semialdehyde. L-Aspartate 4-semialdehyde + Orthophosphate + NADP+ <=> 4-Phospho-L-aspartate + NADPH + H+ (R02291, EC 1.2.1.11). Catalysed by aspartate-semialdehyde dehydrogenase: LBP_cg2116.
* 2-Oxoglutarate => Succinyl-CoA. 2-Oxoglutarate + CoA + NAD+ <=> Succinyl-CoA + CO2 + NADH + H+ (R08549, EC 1.2.1.105). Catalysed by dihydrolipoyl dehydrogenase: LBP_cg1755.
* 2-Oxoadipate => Glutaryl-CoA. 2-Oxoadipate + CoA + NAD+ <=> Glutaryl-CoA + CO2 + NADH + H+ (R01933, EC 1.2.1.-). Catalysed by dihydrolipoyl dehydrogenase: LBP_cg1755.
* 2-Oxoadipate <=> L-2-Aminoadipate. L-2-Aminoadipate + 2-Oxoglutarate <=> 2-Oxoadipate + L-Glutamate (R01939, EC 2.6.1.39). Catalysed by 2-aminoadipate transaminase: LBP_cg2612.
* Pyruvate => Acetyl-CoA. Pyruvate + CoA + NAD+ <=> Acetyl-CoA + CO2 + NADH + H+ (R00209, EC 1.2.1.104). Catalysed by pyruvate dehydrogenase E1 component subunit alpha: LBP_cg1758; pyruvate dehydrogenase E1 component subunit beta: LBP_cg1757; dihydrolipoyl dehydrogenase: LBP_cg1755; pyruvate dehydrogenase E2 component (dihydrolipoyllysine-residue acetyltransferase): LBP_cg1756.
* (S)-2-Acetolactate => (R)-Acetoin. (S)-2-Acetolactate <=> (R)-Acetoin + CO2 (R02948, EC 4.1.1.5). Catalysed by acetolactate decarboxylase: LBP_cg1589.
* 3-Methyl-2-oxobutanoic acid => 2-Methylpropanoyl-CoA. 3-Methyl-2-oxobutanoic acid + CoA + NAD+ <=> 2-Methylpropanoyl-CoA + CO2 + NADH + H+ (R01210, EC 1.2.1.25). Catalysed by dihydrolipoyl dehydrogenase: LBP_cg1755.
* 2-Oxobutanoate <=> (S)-2-Aminobutanoate. (S)-2-Aminobutanoate + 2-Oxoglutarate <=> 2-Oxobutanoate + L-Glutamate (R10991, EC 2.6.1.42). Catalysed by branched-chain amino acid aminotransferase: LBP_cg1961.
* (S)-3-Methyl-2-oxopentanoic acid => (S)-2-Methylbutanoyl-CoA. (S)-3-Methyl-2-oxopentanoic acid + CoA + NAD+ <=> (S)-2-Methylbutanoyl-CoA + CO2 + NADH + H+ (R03171, EC 1.2.1.25). Catalysed by dihydrolipoyl dehydrogenase: LBP_cg1755.
* 4-Methyl-2-oxopentanoate <=> L-Leucine. L-Leucine + 2-Oxoglutarate <=> 4-Methyl-2-oxopentanoate + L-Glutamate (R01090, EC 2.6.1.42). Catalysed by branched-chain amino acid aminotransferase: LBP_cg1961.
* 4-Methyl-2-oxopentanoate => 3-Methylbutanoyl-CoA. 4-Methyl-2-oxopentanoate + CoA + NAD+ <=> 3-Methylbutanoyl-CoA + CO2 + NADH + H+ (R01651, EC 1.2.1.25). Catalysed by dihydrolipoyl dehydrogenase: LBP_cg1755.
* L-Alanine <=> Pyruvate. L-Alanine + Glyoxylate <=> Pyruvate + Glycine (R00369, EC 2.6.1.-). Catalysed by 2-aminoadipate transaminase: LBP_cg2612.
* Links 2-Oxo-5-methylthiopentanoic acid and Homomethionine. 2-Oxo-5-methylthiopentanoic acid + L-Amino acid <=> Homomethionine + 2-Oxo acid (R08622, EC 2.6.1.-). Catalysed by branched-chain amino acid aminotransferase: LBP_cg1961.
* Links 2-Oxo-6-methylthiohexanoic acid and Dihomomethionine. 2-Oxo-6-methylthiohexanoic acid + L-Amino acid <=> Dihomomethionine + 2-Oxo acid (R08626, EC 2.6.1.-). Catalysed by branched-chain amino acid aminotransferase: LBP_cg1961.

Name of this pathway: 2-Oxocarboxylic acid metabolism - Lactiplantibacillus plantarum subsp. plantarum P-8
KEGG pathway lpr01210
Class: Pathway map

2-Oxocarboxylic acids, also called 2-oxo acids and alpha-keto acids, are the most elementary set of metabolites that includes pyruvate (2-oxopropanoate), 2-oxobutanoate, oxaloacetate (2-oxosuccinate) and 2-oxoglutarate. This diagram illustrates the architecture of chain extension and modification reaction modules for 2-oxocarboxylic acids. The chain extension module RM001 is a tricarboxylic pathway where acetyl-CoA derived carbon is used to extend the chain length by one. The chain modification modules RM002 (including RM032) and RM033, together with a reductive amination step (RC00006 or RC00036), generate basic and branched-chain amino acids, respectively. The modification module RM030 is used in the biosynthesis of glucosinolates, a class of plant secondary metabolites, for conversion to oxime followed by addition of thio-glucose moiety. Furthermore, the chain extension from 2-oxoadipate to 2-oxosuberate is followed by coenzyme B biosynthesis in methonogenic archaea.

Modules complete in this genome
* Ornithine biosynthesis, glutamate => ornithine (M00028)
* Pyruvate oxidation, pyruvate => acetyl-CoA (M00307)

Related pathways
* Citrate cycle (TCA cycle); Arginine biosynthesis; Alanine, aspartate and glutamate metabolism; Glycine, serine and threonine metabolism; Cysteine and methionine metabolism; Valine, leucine and isoleucine biosynthesis; Lysine biosynthesis; Lysine degradation; Pyruvate metabolism; Propanoate metabolism; Methane metabolism
